A KEGG organism pathway
Organism: Enterococcus faecalis OG1RF (Prokaryotes > Bacteria > Bacilli > Enterococcus)
Derived from the reference map by orthology, which does not show that the pathway is active here.

## Reaction sequence 1
Step 1: Acetyl-[acyl-carrier protein] + Malonyl-[acyl-carrier protein] => Acetoacetyl-[acp]. Acetyl-[acyl-carrier protein] + Malonyl-[acyl-carrier protein] <=> Acetoacetyl-[acp] + CO2 + Acyl-carrier protein (R04355, EC 2.3.1.179). Catalysed by 3-oxoacyl-[acyl-carrier-protein] synthase II: fabF (OG1RF_10226), fabF2 (OG1RF_12183).
Step 2: Acetoacetyl-[acp] => (3R)-3-Hydroxybutanoyl-[acyl-carrier protein]. (3R)-3-Hydroxybutanoyl-[acyl-carrier protein] + NADP+ <=> Acetoacetyl-[acp] + NADPH + H+ (R04533, EC 1.1.1.100). Catalysed by 3-oxoacyl-[acyl-carrier protein] reductase: fabG2 (OG1RF_11485), fabG3 (OG1RF_12184).
Step 3: (3R)-3-Hydroxybutanoyl-[acyl-carrier protein] => But-2-enoyl-[acyl-carrier protein]. (3R)-3-Hydroxybutanoyl-[acyl-carrier protein] <=> But-2-enoyl-[acyl-carrier protein] + H2O (R04428, EC 4.2.1.59). Catalysed by 3-hydroxyacyl-[acyl-carrier-protein] dehydratase: fabZ (OG1RF_10227), fabZ2 (OG1RF_12181).
Step 4: But-2-enoyl-[acyl-carrier protein] => Butyryl-[acp]. Butyryl-[acp] + NAD+ <=> But-2-enoyl-[acyl-carrier protein] + NADH + H+ (R04429, EC 1.3.1.9). Catalysed by enoyl-[acyl-carrier protein] reductase I: fabI (OG1RF_10225); enoyl-[acyl-carrier protein] reductase II: fabK (OG1RF_12186). Alternatively: Butyryl-[acp] + NADP+ <=> But-2-enoyl-[acyl-carrier protein] + NADPH + H+ (R04430, EC 1.3.1.10). Catalysed by enoyl-[acyl-carrier protein] reductase I: fabI.
Step 5: Butyryl-[acp] + Malonyl-[acyl-carrier protein] => 3-Oxohexanoyl-[acp]. Butyryl-[acp] + Malonyl-[acyl-carrier protein] <=> 3-Oxohexanoyl-[acp] + CO2 + Acyl-carrier protein (R04952, EC 2.3.1.179). Catalysed by 3-oxoacyl-[acyl-carrier-protein] synthase II: fabF, fabF2.
Step 6: 3-Oxohexanoyl-[acp] => (3R)-3-Hydroxyhexanoyl-[acyl-carrier protein]. (3R)-3-Hydroxyhexanoyl-[acyl-carrier protein] + NADP+ <=> 3-Oxohexanoyl-[acp] + NADPH + H+ (R04953, EC 1.1.1.100). Catalysed by 3-oxoacyl-[acyl-carrier protein] reductase: fabG2, fabG3.
Step 7: (3R)-3-Hydroxyhexanoyl-[acyl-carrier protein] => trans-Hex-2-enoyl-[acp]. (3R)-3-Hydroxyhexanoyl-[acyl-carrier protein] <=> trans-Hex-2-enoyl-[acp] + H2O (R04954, EC 4.2.1.59). Catalysed by 3-hydroxyacyl-[acyl-carrier-protein] dehydratase: fabZ, fabZ2.
Step 8: trans-Hex-2-enoyl-[acp] => Hexanoyl-[acp]. Hexanoyl-[acp] + NAD+ <=> trans-Hex-2-enoyl-[acp] + NADH + H+ (R04955, EC 1.3.1.9). Catalysed by enoyl-[acyl-carrier protein] reductase I: fabI; enoyl-[acyl-carrier protein] reductase II: fabK. Alternatively: Hexanoyl-[acp] + NADP+ <=> trans-Hex-2-enoyl-[acp] + NADPH + H+ (R04956, EC 1.3.1.10). Catalysed by enoyl-[acyl-carrier protein] reductase I: fabI.
Step 9: Hexanoyl-[acp] + Malonyl-[acyl-carrier protein] => 3-Oxooctanoyl-[acp]. Hexanoyl-[acp] + Malonyl-[acyl-carrier protein] <=> 3-Oxooctanoyl-[acp] + CO2 + Acyl-carrier protein (R04957, EC 2.3.1.179). Catalysed by 3-oxoacyl-[acyl-carrier-protein] synthase II: fabF, fabF2.
Step 10: 3-Oxooctanoyl-[acp] => (3R)-3-Hydroxyoctanoyl-[acyl-carrier protein]. (3R)-3-Hydroxyoctanoyl-[acyl-carrier protein] + NADP+ <=> 3-Oxooctanoyl-[acp] + NADPH + H+ (R04536, EC 1.1.1.100). Catalysed by 3-oxoacyl-[acyl-carrier protein] reductase: fabG2, fabG3.
Step 11: (3R)-3-Hydroxyoctanoyl-[acyl-carrier protein] => trans-Oct-2-enoyl-[acp]. (3R)-3-Hydroxyoctanoyl-[acyl-carrier protein] <=> trans-Oct-2-enoyl-[acp] + H2O (R04537, EC 4.2.1.59). Catalysed by 3-hydroxyacyl-[acyl-carrier-protein] dehydratase: fabZ, fabZ2.
Step 12: trans-Oct-2-enoyl-[acp] => Octanoyl-[acp]. Octanoyl-[acp] + NAD+ <=> trans-Oct-2-enoyl-[acp] + NADH + H+ (R04958, EC 1.3.1.9). Catalysed by enoyl-[acyl-carrier protein] reductase I: fabI; enoyl-[acyl-carrier protein] reductase II: fabK. Alternatively: Octanoyl-[acp] + NADP+ <=> trans-Oct-2-enoyl-[acp] + NADPH + H+ (R04959, EC 1.3.1.10). Catalysed by enoyl-[acyl-carrier protein] reductase I: fabI.
Step 13: Octanoyl-[acp] + Malonyl-[acyl-carrier protein] => 3-Oxodecanoyl-[acp]. Octanoyl-[acp] + Malonyl-[acyl-carrier protein] <=> 3-Oxodecanoyl-[acp] + CO2 + Acyl-carrier protein (R04960, EC 2.3.1.179). Catalysed by 3-oxoacyl-[acyl-carrier-protein] synthase II: fabF, fabF2.
Step 14: 3-Oxodecanoyl-[acp] => (3R)-3-Hydroxydecanoyl-[acyl-carrier protein]. (3R)-3-Hydroxydecanoyl-[acyl-carrier protein] + NADP+ <=> 3-Oxodecanoyl-[acp] + NADPH (R04534, EC 1.1.1.100). Catalysed by 3-oxoacyl-[acyl-carrier protein] reductase: fabG2, fabG3.
Step 15: (3R)-3-Hydroxydecanoyl-[acyl-carrier protein] => trans-Dec-2-enoyl-[acp]. (3R)-3-Hydroxydecanoyl-[acyl-carrier protein] <=> trans-Dec-2-enoyl-[acp] + H2O (R04535, EC 4.2.1.59). Catalysed by 3-hydroxyacyl-[acyl-carrier-protein] dehydratase: fabZ, fabZ2.
Step 16: trans-Dec-2-enoyl-[acp] => Decanoyl-[acp]. Decanoyl-[acp] + NAD+ <=> trans-Dec-2-enoyl-[acp] + NADH + H+ (R04961, EC 1.3.1.9). Catalysed by enoyl-[acyl-carrier protein] reductase I: fabI; enoyl-[acyl-carrier protein] reductase II: fabK. Alternatively: Decanoyl-[acp] + NADP+ <=> trans-Dec-2-enoyl-[acp] + NADPH + H+ (R04962, EC 1.3.1.10). Catalysed by enoyl-[acyl-carrier protein] reductase I: fabI.
Step 17: Decanoyl-[acp] + Malonyl-[acyl-carrier protein] => 3-Oxododecanoyl-[acp]. Decanoyl-[acp] + Malonyl-[acyl-carrier protein] <=> 3-Oxododecanoyl-[acp] + CO2 + Acyl-carrier protein (R04963, EC 2.3.1.179). Catalysed by 3-oxoacyl-[acyl-carrier-protein] synthase II: fabF, fabF2.
Step 18: 3-Oxododecanoyl-[acp] => (3R)-3-Hydroxydodecanoyl-[acyl-carrier protein]. (3R)-3-Hydroxydodecanoyl-[acyl-carrier protein] + NADP+ <=> 3-Oxododecanoyl-[acp] + NADPH + H+ (R04964, EC 1.1.1.100). Catalysed by 3-oxoacyl-[acyl-carrier protein] reductase: fabG2, fabG3.
Step 19: (3R)-3-Hydroxydodecanoyl-[acyl-carrier protein] => trans-Dodec-2-enoyl-[acp]. (3R)-3-Hydroxydodecanoyl-[acyl-carrier protein] <=> trans-Dodec-2-enoyl-[acp] + H2O (R04965, EC 4.2.1.59). Catalysed by 3-hydroxyacyl-[acyl-carrier-protein] dehydratase: fabZ, fabZ2.
Step 20: trans-Dodec-2-enoyl-[acp] => Dodecanoyl-[acyl-carrier protein]. Dodecanoyl-[acyl-carrier protein] + NAD+ <=> trans-Dodec-2-enoyl-[acp] + NADH + H+ (R04724, EC 1.3.1.9). Catalysed by enoyl-[acyl-carrier protein] reductase I: fabI; enoyl-[acyl-carrier protein] reductase II: fabK. Alternatively: Dodecanoyl-[acyl-carrier protein] + NADP+ <=> trans-Dodec-2-enoyl-[acp] + NADPH + H+ (R04725, EC 1.3.1.10). Catalysed by enoyl-[acyl-carrier protein] reductase I: fabI.
Step 21: Dodecanoyl-[acyl-carrier protein] + Malonyl-[acyl-carrier protein] => 3-Oxotetradecanoyl-[acp]. Dodecanoyl-[acyl-carrier protein] + Malonyl-[acyl-carrier protein] <=> 3-Oxotetradecanoyl-[acp] + CO2 + Acyl-carrier protein (R04726, EC 2.3.1.179). Catalysed by 3-oxoacyl-[acyl-carrier-protein] synthase II: fabF, fabF2.
Step 22: 3-Oxotetradecanoyl-[acp] => (3R)-3-Hydroxytetradecanoyl-[acyl-carrier protein]. (3R)-3-Hydroxytetradecanoyl-[acyl-carrier protein] + NADP+ <=> 3-Oxotetradecanoyl-[acp] + NADPH + H+ (R04566, EC 1.1.1.100). Catalysed by 3-oxoacyl-[acyl-carrier protein] reductase: fabG2, fabG3.
Step 23: (3R)-3-Hydroxytetradecanoyl-[acyl-carrier protein] => trans-Tetradec-2-enoyl-[acp]. (3R)-3-Hydroxytetradecanoyl-[acyl-carrier protein] <=> trans-Tetradec-2-enoyl-[acp] + H2O (R04568, EC 4.2.1.59). Catalysed by 3-hydroxyacyl-[acyl-carrier-protein] dehydratase: fabZ, fabZ2.
Step 24: trans-Tetradec-2-enoyl-[acp] => Tetradecanoyl-[acp]. Tetradecanoyl-[acp] + NAD+ <=> trans-Tetradec-2-enoyl-[acp] + NADH + H+ (R04966, EC 1.3.1.9). Catalysed by enoyl-[acyl-carrier protein] reductase I: fabI; enoyl-[acyl-carrier protein] reductase II: fabK. Alternatively: Tetradecanoyl-[acp] + NADP+ <=> trans-Tetradec-2-enoyl-[acp] + NADPH + H+ (R04967, EC 1.3.1.10). Catalysed by enoyl-[acyl-carrier protein] reductase I: fabI.
Step 25: Tetradecanoyl-[acp] + Malonyl-[acyl-carrier protein] => 3-Oxohexadecanoyl-[acp]. Tetradecanoyl-[acp] + Malonyl-[acyl-carrier protein] <=> 3-Oxohexadecanoyl-[acp] + CO2 + Acyl-carrier protein (R04968, EC 2.3.1.179). Catalysed by 3-oxoacyl-[acyl-carrier-protein] synthase II: fabF, fabF2.
Step 26: 3-Oxohexadecanoyl-[acp] => (3R)-3-Hydroxypalmitoyl-[acyl-carrier protein]. (3R)-3-Hydroxypalmitoyl-[acyl-carrier protein] + NADP+ <=> 3-Oxohexadecanoyl-[acp] + NADPH + H+ (R04543, EC 1.1.1.100). Catalysed by 3-oxoacyl-[acyl-carrier protein] reductase: fabG2, fabG3.
Step 27: (3R)-3-Hydroxypalmitoyl-[acyl-carrier protein] => trans-Hexadec-2-enoyl-[acp]. (3R)-3-Hydroxypalmitoyl-[acyl-carrier protein] <=> trans-Hexadec-2-enoyl-[acp] + H2O (R04544, EC 4.2.1.59). Catalysed by 3-hydroxyacyl-[acyl-carrier-protein] dehydratase: fabZ, fabZ2.
Step 28: trans-Hexadec-2-enoyl-[acp] => Hexadecanoyl-[acp]. Hexadecanoyl-[acp] + NAD+ <=> trans-Hexadec-2-enoyl-[acp] + NADH + H+ (R04969, EC 1.3.1.9). Catalysed by enoyl-[acyl-carrier protein] reductase I: fabI; enoyl-[acyl-carrier protein] reductase II: fabK. Alternatively: Hexadecanoyl-[acp] + NADP+ <=> trans-Hexadec-2-enoyl-[acp] + NADPH + H+ (R04970, EC 1.3.1.10). Catalysed by enoyl-[acyl-carrier protein] reductase I: fabI.

## Reaction sequence 2 (genes listed for only part of it)
Step 1: Acetyl-CoA => Malonyl-CoA. ATP + Acetyl-CoA + HCO3- <=> ADP + Orthophosphate + Malonyl-CoA (R00742, EC 6.4.1.2). Catalysed by acetyl-CoA carboxylase, biotin carboxylase subunit: accC (OG1RF_12180); acetyl-CoA carboxylase carboxyl transferase subunit alpha: accA (OG1RF_12178); acetyl-CoA carboxylase carboxyl transferase subunit beta: accD (OG1RF_12179); acetyl-CoA carboxylase biotin carboxyl carrier protein: accB (OG1RF_12182).
Step 2: Malonyl-CoA => Malonyl-[acyl-carrier protein]. Malonyl-CoA + Acyl-carrier protein <=> CoA + Malonyl-[acyl-carrier protein] (R01626, EC 2.3.1.39). Catalysed by [acyl-carrier-protein] S-malonyltransferase: fabD (OG1RF_12185).
Step 3: From the substrate of step 1: Acetyl-CoA => Acetyl-[acyl-carrier protein]. Reaction R01624. No gene is listed for this step.
Step 4: Acetyl-[acyl-carrier protein] + Malonyl-[acyl-carrier protein] => Acetoacetyl-[acp]. Reaction R04355 (fabF, fabF2), as in step 1 of reaction sequence 1.
* Alternative to steps 3-4: Acetyl-CoA + Malonyl-[acyl-carrier protein] => Acetoacetyl-[acp]. Acetyl-CoA + Malonyl-[acyl-carrier protein] <=> Acetoacetyl-[acp] + CoA + CO2 (R10707, EC 2.3.1.180). Catalysed by 3-oxoacyl-[acyl-carrier-protein] synthase III: fabH (OG1RF_12188).

## Further reactions
* Hexadecanoyl-[acp] => 3-Oxostearoyl-[acp]. Hexadecanoyl-[acp] + Malonyl-[acyl-carrier protein] <=> 3-Oxostearoyl-[acp] + Acyl-carrier protein + CO2 (R07762, EC 2.3.1.179). Catalysed by 3-oxoacyl-[acyl-carrier-protein] synthase II: fabF, fabF2.
* 3-Oxostearoyl-[acp] => (3R)-3-Hydroxyoctadecanoyl-[acyl-carrier protein]. 3-Oxostearoyl-[acp] + NADPH + H+ <=> (3R)-3-Hydroxyoctadecanoyl-[acyl-carrier protein] + NADP+ (R07763, EC 1.1.1.100). Catalysed by 3-oxoacyl-[acyl-carrier protein] reductase: fabG2, fabG3.
* (3R)-3-Hydroxyoctadecanoyl-[acyl-carrier protein] => (2E)-Octadecenoyl-[acp]. (3R)-3-Hydroxyoctadecanoyl-[acyl-carrier protein] <=> (2E)-Octadecenoyl-[acp] + H2O (R07764, EC 2.3.1.-, 4.2.1.-). Catalysed by 3-hydroxyacyl-[acyl-carrier-protein] dehydratase: fabZ, fabZ2.
* (2E)-Octadecenoyl-[acp] => Octadecanoyl-[acyl-carrier protein]. (2E)-Octadecenoyl-[acp] + NADH + H+ <=> Octadecanoyl-[acyl-carrier protein] + NAD+ (R07765, EC 1.3.1.9). Catalysed by enoyl-[acyl-carrier protein] reductase I: fabI; enoyl-[acyl-carrier protein] reductase II: fabK.

The pathway described above: Fatty acid metabolism - Enterococcus faecalis OG1RF
KEGG pathway efi01212
Class: Pathway map

## Modules complete in this genome
* Fatty acid biosynthesis, initiation (M00082)
* Fatty acid biosynthesis, elongation (M00083)
